Biosynthesis of secondary metabolites - Halobacterium sp. BOL4-2 (part 1 of 2)
KEGG pathway habo01110
Organism: Halobacterium sp. BOL4-2 (Prokaryotes > Archaea > Methanobacteriota > Halobacterium)
Projected from a reference pathway through KEGG orthologs, so not all of it need apply to this organism.
Only part of this genome's gene assignments is listed here.
Class: Pathway map

## C5 isoprenoid biosynthesis, mevalonate pathway, archaea (module M00849, complete in this genome)
1. Acetyl-CoA <=> Acetoacetyl-CoA. 2 Acetyl-CoA <=> CoA + Acetoacetyl-CoA (R00238, EC 2.3.1.16, 2.3.1.9). Catalysed by acetyl-CoA C-acetyltransferase: JRZ79_02605, JRZ79_03565; acetyl-CoA acyltransferase: JRZ79_08015.
2. Acetoacetyl-CoA + Acetyl-CoA <=> (S)-3-Hydroxy-3-methylglutaryl-CoA. (S)-3-Hydroxy-3-methylglutaryl-CoA + CoA <=> Acetyl-CoA + H2O + Acetoacetyl-CoA (R01978, EC 2.3.3.10). Catalysed by hydroxymethylglutaryl-CoA synthase: JRZ79_06275.
3. (S)-3-Hydroxy-3-methylglutaryl-CoA <=> (R)-Mevalonate. (R)-Mevalonate + CoA + 2 NADP+ <=> (S)-3-Hydroxy-3-methylglutaryl-CoA + 2 NADPH + 2 H+ (R02082, EC 1.1.1.34). Catalysed by hydroxymethylglutaryl-CoA reductase (NADPH): hmgA (JRZ79_07295).
4. (R)-Mevalonate <=> (R)-5-Phosphomevalonate. ATP + (R)-Mevalonate <=> ADP + (R)-5-Phosphomevalonate (R02245, EC 2.7.1.36). Catalysed by mevalonate kinase: mvk (JRZ79_04460).
5. (R)-5-Phosphomevalonate <=> trans-Anhydromevalonate 5-phosphate. Reaction R12894.
6. trans-Anhydromevalonate 5-phosphate <=> Isopentenyl phosphate. Reaction R12895.
* Alternative to steps 5-6: (R)-5-Phosphomevalonate <=> Isopentenyl phosphate. (R)-5-Phosphomevalonate + ATP <=> Isopentenyl phosphate + ADP + Orthophosphate + CO2 (R10561, EC 4.1.1.99). Catalysed by phosphomevalonate decarboxylase: mvaD (JRZ79_02255).
7. From the product of step 3: (R)-Mevalonate <=> (R)-Mevalonate 3-phosphate. Reaction R10779.
8. (R)-Mevalonate 3-phosphate <=> (R)-Mevalonate 3,5-bisphosphate. Reaction R10780.
9. (R)-Mevalonate 3,5-bisphosphate <=> Isopentenyl phosphate. Reaction R10781.
10. Isopentenyl phosphate <=> Isopentenyl diphosphate. ATP + Isopentenyl phosphate <=> ADP + Isopentenyl diphosphate (R10093, EC 2.7.4.26). Catalysed by isopentenyl phosphate kinase: JRZ79_04465.
11. Isopentenyl diphosphate <=> Dimethylallyl diphosphate (R01123, EC 5.3.3.2). Catalysed by isopentenyl-diphosphate Delta-isomerase: JRZ79_07065.

## Tryptophan biosynthesis, chorismate => tryptophan (module M00023, complete in this genome)
1. Chorismate <=> Anthranilate. Chorismate + Ammonia <=> Anthranilate + Pyruvate + H2O (R00985, EC 4.1.3.27). Catalysed by anthranilate synthase component I: pabB (JRZ79_01410), trpE (JRZ79_06400); anthranilate synthase component II: JRZ79_01415, JRZ79_06395. Alternatively: Chorismate + L-Glutamine <=> Anthranilate + Pyruvate + L-Glutamate (R00986, EC 4.1.3.27). Catalysed by anthranilate synthase component I: pabB, trpE; anthranilate synthase component II: JRZ79_01415, JRZ79_06395.
2. Anthranilate <=> N-(5-Phospho-D-ribosyl)anthranilate. N-(5-Phospho-D-ribosyl)anthranilate + Diphosphate <=> Anthranilate + 5-Phospho-alpha-D-ribose 1-diphosphate (R01073, EC 2.4.2.18). Catalysed by anthranilate phosphoribosyltransferase: trpD (JRZ79_06410), JRZ79_07440.
3. N-(5-Phospho-D-ribosyl)anthranilate <=> 1-(2-Carboxyphenylamino)-1-deoxy-D-ribulose 5-phosphate (R03509, EC 5.3.1.24). Catalysed by phosphoribosylanthranilate isomerase: JRZ79_06405.
4. 1-(2-Carboxyphenylamino)-1-deoxy-D-ribulose 5-phosphate <=> Indoleglycerol phosphate. 1-(2-Carboxyphenylamino)-1-deoxy-D-ribulose 5-phosphate <=> Indoleglycerol phosphate + CO2 + H2O (R03508, EC 4.1.1.48). Catalysed by indole-3-glycerol phosphate synthase: JRZ79_01125.
5. Indoleglycerol phosphate <=> L-Tryptophan. L-Serine + Indoleglycerol phosphate <=> L-Tryptophan + D-Glyceraldehyde 3-phosphate + H2O (R02722, EC 4.2.1.20). Catalysed by tryptophan synthase alpha chain: trpA (JRZ79_01135); tryptophan synthase beta chain: trpB (JRZ79_01130).

## Threonine biosynthesis, aspartate => homoserine => threonine (module M00018, complete in this genome)
1. L-Aspartate <=> 4-Phospho-L-aspartate. ATP + L-Aspartate <=> ADP + 4-Phospho-L-aspartate (R00480, EC 2.7.2.4). Catalysed by aspartate kinase: JRZ79_09330.
2. 4-Phospho-L-aspartate <=> L-Aspartate 4-semialdehyde. L-Aspartate 4-semialdehyde + Orthophosphate + NADP+ <=> 4-Phospho-L-aspartate + NADPH + H+ (R02291, EC 1.2.1.11). Catalysed by aspartate-semialdehyde dehydrogenase: asd (JRZ79_05595).
3. L-Aspartate 4-semialdehyde <=> L-Homoserine. L-Homoserine + NAD+ <=> L-Aspartate 4-semialdehyde + NADH + H+ (R01773, EC 1.1.1.3). Catalysed by homoserine dehydrogenase: JRZ79_10465. Alternatively: L-Homoserine + NADP+ <=> L-Aspartate 4-semialdehyde + NADPH + H+ (R01775, EC 1.1.1.3). Catalysed by homoserine dehydrogenase: JRZ79_10465.
4. L-Homoserine <=> O-Phospho-L-homoserine. ATP + L-Homoserine <=> ADP + O-Phospho-L-homoserine (R01771, EC 2.7.1.39). Catalysed by homoserine kinase: JRZ79_06985.
5. O-Phospho-L-homoserine <=> L-Threonine. O-Phospho-L-homoserine + H2O <=> L-Threonine + Orthophosphate (R01466, EC 4.2.3.1). Catalysed by threonine synthase: JRZ79_02040, JRZ79_08200, thrC (JRZ79_09545).

## Bacterioruberin biosynthesis, archaea, lycopene => bacterioruberin (module M01041, complete in this genome)
1. Lycopene <=> Dihydroisopentenyldehydrorhodopin. Dimethylallyl diphosphate + Lycopene + H2O <=> Dihydroisopentenyldehydrorhodopin + Diphosphate (R12285, EC 2.5.1.150). Catalysed by lycopene elongase/hydratase (dihydrobisanhydrobacterioruberin-forming): JRZ79_06540.
2. Dihydroisopentenyldehydrorhodopin <=> Isopentenyldehydrorhodopin. Dihydroisopentenyldehydrorhodopin + Acceptor <=> Isopentenyldehydrorhodopin + Reduced acceptor (R12708, EC 1.3.99.37). Catalysed by 1-hydroxy-2-isopentenylcarotenoid 3,4-desaturase: crtI (JRZ79_06545), crtI (JRZ79_06820).
3. Isopentenyldehydrorhodopin <=> Dihydrobisanhydrobacterioruberin. Dimethylallyl diphosphate + Isopentenyldehydrorhodopin + H2O <=> Dihydrobisanhydrobacterioruberin + Diphosphate (R12286, EC 2.5.1.150). Catalysed by lycopene elongase/hydratase (dihydrobisanhydrobacterioruberin-forming): JRZ79_06540.
4. Dihydrobisanhydrobacterioruberin <=> Bisanhydrobacterioruberin. Dihydrobisanhydrobacterioruberin + Acceptor <=> Bisanhydrobacterioruberin + Reduced acceptor (R12709, EC 1.3.99.37). Catalysed by 1-hydroxy-2-isopentenylcarotenoid 3,4-desaturase: crtI.
5. Bisanhydrobacterioruberin <=> Monoanhydrobacterioruberin. Monoanhydrobacterioruberin <=> Bisanhydrobacterioruberin + H2O (R12712, EC 4.2.1.161). Catalysed by bisanhydrobacterioruberin hydratase: JRZ79_06535.
6. Monoanhydrobacterioruberin <=> Bacterioruberin. Bacterioruberin <=> Monoanhydrobacterioruberin + H2O (R12711, EC 4.2.1.161). Catalysed by bisanhydrobacterioruberin hydratase: JRZ79_06535.

## C10-C20 isoprenoid biosynthesis, bacteria (module M00364, complete in this genome)
1. Dimethylallyl diphosphate + Isopentenyl diphosphate <=> Geranyl diphosphate. Dimethylallyl diphosphate + Isopentenyl diphosphate <=> Diphosphate + Geranyl diphosphate (R01658, EC 2.5.1.1). Catalysed by geranylgeranyl diphosphate synthase, type I: JRZ79_04475, JRZ79_08400.
2. Geranyl diphosphate + Isopentenyl diphosphate <=> trans,trans-Farnesyl diphosphate. Geranyl diphosphate + Isopentenyl diphosphate <=> Diphosphate + trans,trans-Farnesyl diphosphate (R02003, EC 2.5.1.10). Catalysed by geranylgeranyl diphosphate synthase, type I: JRZ79_04475, JRZ79_08400.
3. trans,trans-Farnesyl diphosphate + Isopentenyl diphosphate <=> Geranylgeranyl diphosphate. trans,trans-Farnesyl diphosphate + Isopentenyl diphosphate <=> Diphosphate + Geranylgeranyl diphosphate (R02061, EC 2.5.1.29). Catalysed by geranylgeranyl diphosphate synthase, type I: JRZ79_04475, JRZ79_08400.

## Heme biosynthesis, archaea, siroheme => heme (module M00847, complete in this genome)
1. Siroheme <=> 12,18-Didecarboxysiroheme. Siroheme <=> 12,18-Didecarboxysiroheme + 2 CO2 (R12000, EC 4.1.1.111). Catalysed by siroheme decarboxylase: JRZ79_06915, JRZ79_07435.
2. 12,18-Didecarboxysiroheme <=> Fe-coproporphyrin III. Reaction R12001.
3. Fe-coproporphyrin III <=> Heme. Fe-coproporphyrin III + 2 S-Adenosyl-L-methionine <=> Heme + 2 CO2 + 2 5'-Deoxyadenosine + 2 L-Methionine (R12002, EC 1.3.98.6). Catalysed by AdoMet-dependent heme synthase: JRZ79_04625. Alternatively: Fe-coproporphyrin III + 2 Hydrogen peroxide <=> Heme + 2 CO2 + 4 H2O (R11522, EC 1.3.98.5). Catalysed by hydrogen peroxide-dependent heme synthase: JRZ79_07860.

## Cysteine biosynthesis, serine => cysteine (module M00021, complete in this genome)
1. L-Serine <=> O-Acetyl-L-serine. L-Serine + Acetyl-CoA <=> O-Acetyl-L-serine + CoA (R00586, EC 2.3.1.30). Catalysed by serine O-acetyltransferase: cysE (JRZ79_05780).
2. O-Acetyl-L-serine + Hydrogen sulfide <=> L-Cysteine. O-Acetyl-L-serine + Hydrogen sulfide <=> L-Cysteine + Acetate (R00897, EC 2.5.1.47). Catalysed by cysteine synthase: JRZ79_02325, JRZ79_05070.

## Histidine biosynthesis, PRPP => histidine (module M00026, partly present)
1. 5-Phospho-alpha-D-ribose 1-diphosphate <=> 1-(5-Phospho-D-ribosyl)-ATP. 1-(5-Phospho-D-ribosyl)-ATP + Diphosphate <=> ATP + 5-Phospho-alpha-D-ribose 1-diphosphate (R01071, EC 2.4.2.17). Catalysed by ATP phosphoribosyltransferase: hisG (JRZ79_08790).
2. 1-(5-Phospho-D-ribosyl)-ATP <=> Phosphoribosyl-AMP. 1-(5-Phospho-D-ribosyl)-ATP + H2O <=> Phosphoribosyl-AMP + Diphosphate (R04035, EC 3.6.1.31). Catalysed by phosphoribosyl-ATP pyrophosphohydrolase: hisE (JRZ79_10340).
3. Phosphoribosyl-AMP <=> 5-(5-Phospho-D-ribosylaminoformimino)-1-(5-phosphoribosyl)-imidazole-4-carboxamide. Phosphoribosyl-AMP + H2O <=> 5-(5-Phospho-D-ribosylaminoformimino)-1-(5-phosphoribosyl)-imidazole-4-carboxamide (R04037, EC 3.5.4.19). Catalysed by phosphoribosyl-AMP cyclohydrolase: hisI (JRZ79_08945).
4. 5-(5-Phospho-D-ribosylaminoformimino)-1-(5-phosphoribosyl)-imidazole-4-carboxamide <=> N-(5'-Phospho-D-1'-ribulosylformimino)-5-amino-1-(5''-phospho-D-ribosyl)-4-imidazolecarboxamide (R04640, EC 5.3.1.16). Catalysed by phosphoribosylformimino-5-aminoimidazole carboxamide ribotide isomerase: hisA (JRZ79_08990).
5. N-(5'-Phospho-D-1'-ribulosylformimino)-5-amino-1-(5''-phospho-D-ribosyl)-4-imidazolecarboxamide <=> D-erythro-1-(Imidazol-4-yl)glycerol 3-phosphate. N-(5'-Phospho-D-1'-ribulosylformimino)-5-amino-1-(5''-phospho-D-ribosyl)-4-imidazolecarboxamide + L-Glutamine <=> D-erythro-1-(Imidazol-4-yl)glycerol 3-phosphate + 1-(5'-Phosphoribosyl)-5-amino-4-imidazolecarboxamide + L-Glutamate (R04558, EC 4.3.2.10). Catalysed by imidazole glycerol-phosphate synthase subunit HisF: hisF (JRZ79_03295); imidazole glycerol-phosphate synthase subunit HisH: hisH (JRZ79_08110).
6. D-erythro-1-(Imidazol-4-yl)glycerol 3-phosphate <=> 3-(Imidazol-4-yl)-2-oxopropyl phosphate. D-erythro-1-(Imidazol-4-yl)glycerol 3-phosphate <=> 3-(Imidazol-4-yl)-2-oxopropyl phosphate + H2O (R03457, EC 4.2.1.19). Catalysed by imidazoleglycerol-phosphate dehydratase: hisB (JRZ79_08995).
7. 3-(Imidazol-4-yl)-2-oxopropyl phosphate <=> L-Histidinol phosphate. L-Histidinol phosphate + 2-Oxoglutarate <=> 3-(Imidazol-4-yl)-2-oxopropyl phosphate + L-Glutamate (R03243, EC 2.6.1.9). Catalysed by histidinol-phosphate aminotransferase: hisC (JRZ79_03975).
8. L-Histidinol phosphate <=> L-Histidinol. Reaction R03013.
9. L-Histidinol <=> L-Histidinal. L-Histidinol + NAD+ <=> L-Histidinal + NADH + H+ (R03012, EC 1.1.1.23). Catalysed by histidinol dehydrogenase: hisD (JRZ79_05620).
10. L-Histidinal <=> L-Histidine. L-Histidinal + H2O + NAD+ <=> L-Histidine + NADH + H+ (R01163, EC 1.1.1.23). Catalysed by histidinol dehydrogenase: hisD.

## Siroheme biosynthesis, glutamyl-tRNA => siroheme (module M00846, partly present)
1. L-Glutamyl-tRNA(Glu) <=> (S)-4-Amino-5-oxopentanoate. L-Glutamyl-tRNA(Glu) + NADPH + H+ <=> (S)-4-Amino-5-oxopentanoate + tRNA(Glu) + NADP+ (R04109, EC 1.2.1.70). Catalysed by glutamyl-tRNA reductase: hemA (JRZ79_06905).
2. (S)-4-Amino-5-oxopentanoate <=> 5-Aminolevulinate. 5-Aminolevulinate <=> (S)-4-Amino-5-oxopentanoate (R02272, EC 5.4.3.8). Catalysed by glutamate-1-semialdehyde 2,1-aminomutase: JRZ79_09135.
3. 5-Aminolevulinate <=> Porphobilinogen. 2 5-Aminolevulinate <=> Porphobilinogen + 2 H2O (R00036, EC 4.2.1.24). Catalysed by porphobilinogen synthase: hemB (JRZ79_09125).
4. Porphobilinogen <=> Hydroxymethylbilane. 4 Porphobilinogen + H2O <=> Hydroxymethylbilane + 4 Ammonia (R00084, EC 2.5.1.61). Catalysed by hydroxymethylbilane synthase: hemC (JRZ79_09150).
5. Hydroxymethylbilane <=> Uroporphyrinogen III. Hydroxymethylbilane <=> Uroporphyrinogen III + H2O (R03165, EC 4.2.1.75). Catalysed by uroporphyrinogen-III synthase: JRZ79_09160.
6. Uroporphyrinogen III <=> Precorrin 2. 2 S-Adenosyl-L-methionine + Uroporphyrinogen III <=> 2 S-Adenosyl-L-homocysteine + Precorrin 2 (R03194, EC 2.1.1.107). Catalysed by uroporphyrin-III C-methyltransferase: cobA (JRZ79_09155).
7. Precorrin 2 <=> Sirohydrochlorin. Precorrin 2 + NAD+ <=> Sirohydrochlorin + NADH + H+ (R03947, EC 1.3.1.76). Catalysed by precorrin-2 dehydrogenase: JRZ79_06910.
8. Sirohydrochlorin <=> Siroheme. Reaction R02864.

## Shikimate pathway, phosphoenolpyruvate + erythrose-4P => chorismate (module M00022, partly present)
1. Phosphoenolpyruvate + D-Erythrose 4-phosphate <=> 2-Dehydro-3-deoxy-D-arabino-heptonate 7-phosphate. Reaction R01826.
2. 2-Dehydro-3-deoxy-D-arabino-heptonate 7-phosphate <=> 3-Dehydroquinate. Reaction R03083.
3. 3-Dehydroquinate <=> 3-Dehydroshikimate. 3-Dehydroquinate <=> 3-Dehydroshikimate + H2O (R03084, EC 4.2.1.10). Catalysed by 3-dehydroquinate dehydratase I: JRZ79_01160.
4. 3-Dehydroshikimate <=> Shikimate. Shikimate + NADP+ <=> 3-Dehydroshikimate + NADPH + H+ (R02413, EC 1.1.1.25). Catalysed by shikimate dehydrogenase: aroE (JRZ79_01400).
5. Shikimate <=> Shikimate 3-phosphate. ATP + Shikimate <=> ADP + Shikimate 3-phosphate (R02412, EC 2.7.1.71). Catalysed by shikimate kinase: JRZ79_04860.
6. Shikimate 3-phosphate <=> 5-O-(1-Carboxyvinyl)-3-phosphoshikimate. Phosphoenolpyruvate + Shikimate 3-phosphate <=> Orthophosphate + 5-O-(1-Carboxyvinyl)-3-phosphoshikimate (R03460, EC 2.5.1.19). Catalysed by 3-phosphoshikimate 1-carboxyvinyltransferase: aroA (JRZ79_04805).
7. 5-O-(1-Carboxyvinyl)-3-phosphoshikimate <=> Chorismate. 5-O-(1-Carboxyvinyl)-3-phosphoshikimate <=> Chorismate + Orthophosphate (R01714, EC 4.2.3.5). Catalysed by chorismate synthase: aroC (JRZ79_04800).

## Menaquinone biosynthesis, chorismate (+ polyprenyl-PP) => menaquinol (module M00116, partly present)
1. Chorismate <=> Isochorismate (R01717, EC 5.4.4.2). Catalysed by menaquinone-specific isochorismate synthase: JRZ79_04150.
2. Isochorismate <=> 2-Succinyl-5-enolpyruvyl-6-hydroxy-3-cyclohexene-1-carboxylate. Isochorismate + 2-Oxoglutarate <=> 2-Succinyl-5-enolpyruvyl-6-hydroxy-3-cyclohexene-1-carboxylate + CO2 (R08165, EC 2.2.1.9). Catalysed by 2-succinyl-5-enolpyruvyl-6-hydroxy-3-cyclohexene-1-carboxylate synthase: menD (JRZ79_04145).
3. 2-Succinyl-5-enolpyruvyl-6-hydroxy-3-cyclohexene-1-carboxylate <=> (1R,6R)-6-Hydroxy-2-succinylcyclohexa-2,4-diene-1-carboxylate. Reaction R08166.
4. (1R,6R)-6-Hydroxy-2-succinylcyclohexa-2,4-diene-1-carboxylate <=> 2-Succinylbenzoate. Reaction R04031.
5. 2-Succinylbenzoate <=> 2-Succinylbenzoyl-CoA. ATP + 2-Succinylbenzoate + CoA <=> AMP + Diphosphate + 2-Succinylbenzoyl-CoA (R04030, EC 6.2.1.26). Catalysed by o-succinylbenzoate---CoA ligase: JRZ79_04120.
6. 2-Succinylbenzoyl-CoA <=> 1,4-Dihydroxy-2-naphthoyl-CoA. 2-Succinylbenzoyl-CoA <=> 1,4-Dihydroxy-2-naphthoyl-CoA + H2O (R07263, EC 4.1.3.36). Catalysed by naphthoate synthase: JRZ79_04140.
7. 1,4-Dihydroxy-2-naphthoyl-CoA <=> 1,4-Dihydroxy-2-naphthoate. Reaction R07262.
8. 1,4-Dihydroxy-2-naphthoate + all-trans-Polyprenyl diphosphate <=> Demethylmenaquinol. all-trans-Polyprenyl diphosphate + 1,4-Dihydroxy-2-naphthoate <=> Demethylmenaquinol + Diphosphate + CO2 (R10757, EC 2.5.1.74). Catalysed by 1,4-dihydroxy-2-naphthoate polyprenyltransferase: JRZ79_04130.
9. Demethylmenaquinol <=> Menaquinol. Reaction R09736.

## Ornithine-ammonia cycle (module M00978, partly present)
1. Ammonia <=> L-Glutamine. ATP + L-Glutamate + Ammonia <=> ADP + Orthophosphate + L-Glutamine (R00253, EC 6.3.1.2). Catalysed by glutamine synthetase: glnA (JRZ79_08135).
2. L-Glutamine <=> Carbamoyl phosphate. 2 ATP + L-Glutamine + HCO3- + H2O <=> 2 ADP + Orthophosphate + L-Glutamate + Carbamoyl phosphate (R00575, EC 6.3.5.5). Catalysed by carbamoyl-phosphate synthase large subunit: carB (JRZ79_07050); carbamoyl-phosphate synthase small subunit: carA (JRZ79_07055).
3. Carbamoyl phosphate <=> L-Citrulline. Carbamoyl phosphate + L-Ornithine <=> Orthophosphate + L-Citrulline (R01398, EC 2.1.3.3). Catalysed by ornithine carbamoyltransferase: argF (JRZ79_12215).
4. L-Citrulline <=> N-(L-Arginino)succinate. ATP + L-Citrulline + L-Aspartate <=> AMP + Diphosphate + N-(L-Arginino)succinate (R01954, EC 6.3.4.5). Catalysed by argininosuccinate synthase: JRZ79_09570.
5. N-(L-Arginino)succinate <=> L-Arginine. N-(L-Arginino)succinate <=> Fumarate + L-Arginine (R01086, EC 4.3.2.1). Catalysed by argininosuccinate lyase: argH (JRZ79_09565).
6. L-Arginine <=> CO2 + Ammonia. Reaction R13308.

## Glyoxylate cycle (module M00012, partly present)
1. Acetyl-CoA + Oxaloacetate <=> Citrate. Citrate + CoA <=> Acetyl-CoA + H2O + Oxaloacetate (R00351, EC 2.3.3.1, 2.3.3.5). Catalysed by citrate synthase: JRZ79_08180.
2. Citrate <=> cis-Aconitate. Citrate <=> cis-Aconitate + H2O (R01325, EC 4.2.1.3). Catalysed by aconitate hydratase: JRZ79_10425, JRZ79_11405.
3. cis-Aconitate <=> Isocitrate. Isocitrate <=> cis-Aconitate + H2O (R01900, EC 4.2.1.3). Catalysed by aconitate hydratase: JRZ79_10425, JRZ79_11405.
4. Isocitrate <=> Glyoxylate. Reaction R00479.
5. Acetyl-CoA + Glyoxylate => (S)-Malate. Reaction R00472 or R00473 then R10612.
6. (S)-Malate <=> Oxaloacetate. (S)-Malate + NAD+ <=> Oxaloacetate + NADH + H+ (R00342, EC 1.1.1.37). Catalysed by malate dehydrogenase: JRZ79_09290.

## Pantothenate biosynthesis, valine/L-aspartate => pantothenate (module M00119, partly present)
1. L-Valine <=> 3-Methyl-2-oxobutanoic acid. L-Valine + 2-Oxoglutarate <=> 3-Methyl-2-oxobutanoic acid + L-Glutamate (R01214, EC 2.6.1.42). Catalysed by branched-chain amino acid aminotransferase: JRZ79_01420, JRZ79_08260.
2. 3-Methyl-2-oxobutanoic acid <=> 2-Dehydropantoate. 5,10-Methylenetetrahydrofolate + 3-Methyl-2-oxobutanoic acid + H2O <=> Tetrahydrofolate + 2-Dehydropantoate (R01226, EC 2.1.2.11). Catalysed by 3-methyl-2-oxobutanoate hydroxymethyltransferase: panB (JRZ79_05765).
3. 2-Dehydropantoate <=> (R)-Pantoate. (R)-Pantoate + NADP+ <=> 2-Dehydropantoate + NADPH + H+ (R02472, EC 1.1.1.169). Catalysed by 2-dehydropantoate 2-reductase: JRZ79_02790.
4. New starting compound: L-Aspartate <=> beta-Alanine. L-Aspartate <=> beta-Alanine + CO2 (R00489, EC 4.1.1.11). Catalysed by tyrosine decarboxylase / aspartate 1-decarboxylase: mfnA (JRZ79_01215).
5. (R)-Pantoate + beta-Alanine <=> Pantothenate. Reaction R02473.

## Phenylalanine biosynthesis, chorismate => phenylpyruvate => phenylalanine (module M00024, partly present)
1. Chorismate <=> Prephenate (R01715, EC 5.4.99.5). Catalysed by chorismate mutase: JRZ79_04855.
2. Prephenate <=> Phenylpyruvate. Prephenate <=> Phenylpyruvate + H2O + CO2 (R01373, EC 4.2.1.51). Catalysed by prephenate dehydratase: pheA (JRZ79_08690).
3. Phenylpyruvate <=> L-Phenylalanine. L-Phenylalanine + 2-Oxoglutarate <=> Phenylpyruvate + L-Glutamate (R00694, EC 2.6.1.1, 2.6.1.9). Catalysed by aspartate aminotransferase: JRZ79_01880, JRZ79_02415; histidinol-phosphate aminotransferase: hisC.

## Zeaxanthin biosynthesis, lycopene => beta-carotene => zeaxanthin (module M01045, partly present)
1. Lycopene <=> gamma-Carotene (R05341, EC 5.5.1.19). Catalysed by lycopene beta-cyclase: crtY (JRZ79_08320).
2. gamma-Carotene <=> beta-Carotene (R03824, EC 5.5.1.19). Catalysed by lycopene beta-cyclase: crtY.
3. beta-Carotene <=> beta-Cryptoxanthin. Reaction R07558.
4. beta-Cryptoxanthin <=> Zeaxanthin. Reaction R07559.

## Further reactions
* trans,trans-Farnesyl diphosphate <=> Presqualene diphosphate. 2 trans,trans-Farnesyl diphosphate <=> Diphosphate + Presqualene diphosphate (R00702, EC 2.5.1.21). Catalysed by farnesyl-diphosphate farnesyltransferase: JRZ79_02620.
* Presqualene diphosphate <=> Squalene. Presqualene diphosphate + NADPH + H+ <=> Diphosphate + Squalene + NADP+ (R02872, EC 2.5.1.21). Catalysed by farnesyl-diphosphate farnesyltransferase: JRZ79_02620.
* 3-Oxo-OPC8-CoA <=> OPC6-CoA. OPC6-CoA + Acetyl-CoA <=> CoA + 3-Oxo-OPC8-CoA (R07891, EC 2.3.1.16). Catalysed by acetyl-CoA acyltransferase: JRZ79_08015.
* 3-Oxo-OPC6-CoA <=> OPC4-CoA. OPC4-CoA + Acetyl-CoA <=> CoA + 3-Oxo-OPC6-CoA (R07895, EC 2.3.1.16). Catalysed by acetyl-CoA acyltransferase: JRZ79_08015.
* 3-Oxo-OPC4-CoA <=> (+)-7-Isojasmonic acid CoA. (+)-7-Isojasmonic acid CoA + Acetyl-CoA <=> CoA + 3-Oxo-OPC4-CoA (R07899, EC 2.3.1.16). Catalysed by acetyl-CoA acyltransferase: JRZ79_08015.
* Geranylgeranyl diphosphate <=> Prephytoene diphosphate. 2 Geranylgeranyl diphosphate <=> Diphosphate + Prephytoene diphosphate (R02065, EC 2.5.1.32). Catalysed by 15-cis-phytoene synthase: JRZ79_05680, JRZ79_06530.
* Prephytoene diphosphate <=> 15-cis-Phytoene. Prephytoene diphosphate <=> Diphosphate + 15-cis-Phytoene (R04218, EC 2.5.1.32). Catalysed by 15-cis-phytoene synthase: JRZ79_05680, JRZ79_06530.
* (S)-3-Methyl-2-oxopentanoic acid <=> L-Isoleucine. L-Isoleucine + 2-Oxoglutarate <=> (S)-3-Methyl-2-oxopentanoic acid + L-Glutamate (R02199, EC 2.6.1.42). Catalysed by branched-chain amino acid aminotransferase: JRZ79_01420, JRZ79_08260.
* L-Glutamate <=> L-Glutamyl-tRNA(Glu). tRNA(Glu) + L-Glutamate + ATP <=> L-Glutamyl-tRNA(Glu) + Diphosphate + AMP (R05578, EC 6.1.1.17). Catalysed by glutamyl-tRNA synthetase: JRZ79_04485.
* 2-Phosphoglycolate <=> Glycolate. 2-Phosphoglycolate + H2O <=> Glycolate + Orthophosphate (R01334, EC 3.1.3.18). Catalysed by phosphoglycolate phosphatase: JRZ79_05775, JRZ79_06895; phosphoglycolate phosphatase: JRZ79_02745.
* Glycine <=> L-Serine. 5,10-Methylenetetrahydrofolate + Glycine + H2O <=> Tetrahydrofolate + L-Serine (R00945, EC 2.1.2.1). Catalysed by glycine hydroxymethyltransferase: JRZ79_05520.
* Glycine <=> Ammonia. Glycine + Tetrahydrofolate + NAD+ <=> 5,10-Methylenetetrahydrofolate + Ammonia + CO2 + NADH + H+ (R01221, EC 1.4.1.27). Catalysed by glycine cleavage system P protein (glycine dehydrogenase) subunit 1: gcvPA (JRZ79_06230); glycine cleavage system P protein (glycine dehydrogenase) subunit 2: gcvPB (JRZ79_06225); dihydrolipoyl dehydrogenase: lpdA (JRZ79_08685); glycine cleavage system T protein (aminomethyltransferase): gcvT (JRZ79_06240), JRZ79_10155; glycine cleavage system H protein: gcvH (JRZ79_06235).
* D-Ribulose 5-phosphate <=> L-3,4-Dihydroxybutan-2-one 4-phosphate. D-Ribulose 5-phosphate <=> L-3,4-Dihydroxybutan-2-one 4-phosphate + Formate (R07281, EC 4.1.99.12). Catalysed by 3,4-dihydroxy 2-butanone 4-phosphate synthase: ribB (JRZ79_08275).
* 5-Amino-6-(1-D-ribitylamino)uracil + L-3,4-Dihydroxybutan-2-one 4-phosphate <=> 6,7-Dimethyl-8-(D-ribityl)lumazine. 5-Amino-6-(1-D-ribitylamino)uracil + L-3,4-Dihydroxybutan-2-one 4-phosphate <=> 6,7-Dimethyl-8-(D-ribityl)lumazine + 2 H2O + Orthophosphate (R04457, EC 2.5.1.78). Catalysed by 6,7-dimethyl-8-ribityllumazine synthase: ribH (JRZ79_02420).
* 6,7-Dimethyl-8-(D-ribityl)lumazine <=> Riboflavin. 2 6,7-Dimethyl-8-(D-ribityl)lumazine <=> Riboflavin + 5-Amino-6-(1-D-ribitylamino)uracil (R00066, EC 2.5.1.9). Catalysed by riboflavin synthase: JRZ79_10220.
* FMN <=> FAD. ATP + FMN <=> Diphosphate + FAD (R00161, EC 2.7.7.2). Catalysed by FAD synthetase: JRZ79_02980.
* D-Mannose 6-phosphate <=> D-Mannose 1-phosphate (R01818, EC 5.4.2.8). Catalysed by phosphomannomutase / phosphoglucomutase: glmM (JRZ79_08630).
* D-Mannose 1-phosphate <=> GDP-mannose. GTP + D-Mannose 1-phosphate <=> Diphosphate + GDP-mannose (R00885, EC 2.7.7.13). Catalysed by mannose-1-phosphate guanylyltransferase: JRZ79_08430.
* Indoleglycerol phosphate <=> Indole. Indoleglycerol phosphate <=> Indole + D-Glyceraldehyde 3-phosphate (R02340, EC 4.2.1.20). Catalysed by tryptophan synthase alpha chain: trpA; tryptophan synthase beta chain: trpB.
* L-Methionine <=> S-Adenosyl-L-methionine. Orthophosphate + Diphosphate + S-Adenosyl-L-methionine <=> ATP + L-Methionine + H2O (R00177, EC 2.5.1.6). Catalysed by S-adenosylmethionine synthetase: JRZ79_05055.
* D-Glucose 1-phosphate <=> dTDP-glucose. dTTP + D-Glucose 1-phosphate <=> Diphosphate + dTDP-glucose (R02328, EC 2.7.7.24). Catalysed by glucose-1-phosphate thymidylyltransferase: JRZ79_00030, JRZ79_00175, JRZ79_01435, JRZ79_04060; UDP-N-acetylglucosamine diphosphorylase / glucose-1-phosphate thymidylyltransferase / UDP-N-acetylgalactosamine diphosphorylase / glucosamine-1-phosphate N-acetyltransferase / galactosamine-1-phosphate N-acetyltransferase: JRZ79_00035.
* L-Arogenate <=> L-Phenylalanine. L-Arogenate <=> L-Phenylalanine + H2O + CO2 (R00691, EC 4.2.1.51). Catalysed by prephenate dehydratase: pheA.
* Cadaverine => N-Hydroxycadaverine. Cadaverine + FADH2 + Oxygen <=> N-Hydroxycadaverine + FAD + H2O (R13598, EC 1.14.13.-). Catalysed by putrescine/cadaverine/1,3-diaminopropane N-hydroxylase: JRZ79_11865.
* trans,trans-Farnesyl diphosphate <=> di-trans,poly-cis-Undecaprenyl diphosphate. trans,trans-Farnesyl diphosphate + 8 Isopentenyl diphosphate <=> di-trans,poly-cis-Undecaprenyl diphosphate + 8 Diphosphate (R06447, EC 2.5.1.31). Catalysed by undecaprenyl diphosphate synthase: JRZ79_06930.
